Cardiolipin Biosynthesis CL(11:0/14:0/i-15:0/i-20:0) (SMP0184211)

Organism: Homo sapiens
Category: Metabolite Pathway / Metabolic

Description
Cardiolipin (CL) is an important component of the inner mitochondrial membrane where it constitutes about 20% of the total lipid composition. It is essential for the optimal function of numerous enzymes that are involved in mitochondrial energy metabolism (Wikipedia). Cardiolipin biosynthesis occurs mainly in the mitochondria, but there also exists an alternative synthesis route for CDP-diacylglycerol that takes place in the endoplasmic reticulum. This second route may supplement this pathway. All membrane-localized enzymes are coloured dark green in the image. First, dihydroxyacetone phosphate (or glycerone phosphate) from glycolysis is used by the cytosolic enzyme glycerol-3-phosphate dehydrogenase [NAD(+)] to synthesize sn-glycerol 3-phosphate. Second, the mitochondrial outer membrane enzyme glycerol-3-phosphate acyltransferase esterifies an acyl-group to the sn-1 position of sn-glycerol 3-phosphate to form 1-acyl-sn-glycerol 3-phosphate (lysophosphatidic acid or LPA). Third, the enzyme 1-acyl-sn-glycerol-3-phosphate acyltransferase converts LPA into phosphatidic acid (PA or 1,2-diacyl-sn-glycerol 3-phosphate) by esterifying an acyl-group to the sn-2 position of the glycerol backbone. PA is then transferred to the inner mitochondrial membrane to continue cardiolipin synthesis. Fourth, magnesium-dependent phosphatidate cytidylyltransferase catalyzes the conversion of PA into CDP-diacylglycerol. Fifth, CDP-diacylglycerol--glycerol-3-phosphate 3-phosphatidyltransferase synthesizes phosphatidylglycerophosphate (PGP). Sixth, phosphatidylglycerophosphatase and protein-tyrosine phosphatase dephosphorylates PGP to form phosphatidylglycerol (PG). Last, cardiolipin synthase catalyzes the synthesis of cardiolipin by transferring a phosphatidyl group from a second CDP-diacylglycerol to PG. It requires a divalent metal cation cofactor.

Reactions among these elements
1. Dihydroxyacetone phosphate + NADH => Glycerol 3-phosphate + NAD; catalysed by Glycerol-3-phosphate dehydrogenase [NAD(+)], cytoplasmic (GPD1)

Proteins
Glycerol-3-phosphate dehydrogenase [NAD(+)], cytoplasmic (GPD1, P21695); 1-Acyl-sn-glycerol-3-phosphate acyltransferase epsilon (AGPAT5, Q9NUQ2); Phosphatidate cytidylyltransferase 2 (CDS2, O95674); CDP-diacylglycerol--glycerol-3-phosphate 3-phosphatidyltransferase, mitochondrial (PGS1, Q32NB8); Phosphatidylglycerophosphatase and protein-tyrosine phosphatase 1 (PTPMT1, Q8WUK0); Cardiolipin synthase (CRLS1, Q9UJA2); Glycerol-3-phosphate acyltransferase

Genes in the diagram
GPAM

Metabolites
CDP-DG(i-15:0/i-20:0); Coenzyme A; Cytidine monophosphate; Cytidine triphosphate; Dihydroxyacetone phosphate; Glycerol 3-phosphate; Hydrogen Ion; NAD; NADH; PG(16:0/16:0); Phosphate; Pyrophosphate; Tetradecanoyl-CoA ; Undecanoyl-CoA; Water

References
PMID 16678169, PMID 21173190, PMID 22409430, PMID 16460752, PMID 24549054, PMID 7772607, PMID 14702039, PMID 17974005